NAD metabolism in Staphylococcus aureus KT 314250
Subsystem of AGORA2 Staphylococcus aureus KT 314250, a genome-scale metabolic model of Staphylococcus aureus KT 314250, version 2.01. It holds 10 reactions and 8 genes.

1. NAD Kinase (NADK), EC 2.7.1.23
   ATP + NAD+ => ADP + H+ + NADP+  (cytosol)
   Genes: C429_RS06870

2. NAD kinase (dTTP) (NADK2), EC 2.7.1.23
   dTTP + NAD+ => dTDP + H+ + NADP+  (cytosol)
   Genes: C429_RS06870

3. Purine-Nucleoside Phosphorylase (PNP), EC 2.4.2.-, 2.4.2.1
   phosphate + N-Ribosylnicotinamide <=> H+ + Nicotinamide + alpha-D-Ribose 1-phosphate  (cytosol)
   Genes: C429_RS18305 or C429_RS07810

4. nicotinamidase (NNAM), EC 3.5.1.19
   H2O + Nicotinamide => Nicotinate + Ammonium  (cytosol)
   Genes: C429_RS09430

5. NAPRTase (NAPRT), EC 2.4.2.11
   H+ + Nicotinate + 5-Phospho-alpha-D-ribose 1-diphosphate => Nicotinate D-ribonucleotide + Diphosphate  (cytosol)
   Genes: C429_RS09405

6. Nicotinate-Nucleotide Adenylyltransferase (NNATr), EC 2.7.7.1, 2.7.7.18
   ATP + H+ + Nicotinate D-ribonucleotide => Deamino-NAD+ + Diphosphate  (cytosol)
   Genes: 1231383.3.1155_4.peg

7. NAD synthase (nh3) (NADS1), EC 6.3.1.5, 6.3.5.1
   ATP + Deamino-NAD+ + Ammonium => AMP + H+ + NAD+ + Diphosphate  (cytosol)
   Genes: 1231383.3.1041.peg

8. Nicotinate-nucleotide dimethylbenzimidazole phosphoribosyltransferase (NNDMBRT), EC 2.4.2.21
   5,6-Dimethylbenzimidazole + Nicotinate D-ribonucleotide => N1-(5-Phospho-alpha-D-ribosyl)-5,6-dimethylbenzimidazole + H+ + Nicotinate  (cytosol)

9. nucleotide phosphatase (NP1_r), EC 2.4.2.1
   H+ + Nicotinate + alpha-D-Ribose 1-phosphate <=> Nicotinate D-ribonucleoside + phosphate  (cytosol)
   Genes: C429_RS18305 or C429_RS07810

10. Nicotinate D-Ribonucleotide Phosphohydrolase (NT5C), EC 3.1.3.-, 3.1.3.5
   H2O + Nicotinate D-ribonucleotide => Nicotinate D-ribonucleoside + phosphate  (cytosol)
   Genes: C429_RS08225